# Microbial metabolism in diverse environments - Shewanella eurypsychrophilus (part 2 of 2)
KEGG pathway seur01120
Organism: Shewanella eurypsychrophilus (Prokaryotes > Bacteria > other Gammaproteobacteria > Shewanella)
The steps and any description are KEGG's general ones. This genome's genes are matched to them by orthology.

Further reactions
* L-Glutamate <=> L-Glutamine. 2 L-Glutamate + NADP+ <=> L-Glutamine + 2-Oxoglutarate + NADPH + H+ (R00114, EC 1.4.1.13). Catalysed by glutamate synthase (NADPH) large chain: gltB; glutamate synthase (NADPH) small chain: FM038_005640.
* L-Glutamate <=> 2-Oxoglutarate. L-Glutamate + NAD+ + H2O <=> 2-Oxoglutarate + Ammonia + NADH + H+ (R00243, EC 1.4.1.2). Catalysed by glutamate dehydrogenase: FM038_013730.
* 2-Oxoglutarate <=> Succinyl-CoA. 2-Oxoglutarate + CoA + NAD+ <=> Succinyl-CoA + CO2 + NADH + H+ (R08549, EC 1.2.1.105). Catalysed by 2-oxoglutarate dehydrogenase E1 component: sucA (FM038_009185); dihydrolipoyl dehydrogenase: lpdA; 2-oxoglutarate dehydrogenase E2 component (dihydrolipoamide succinyltransferase): odhB (FM038_009190).
* 4-Aminobutanoate <=> Succinate semialdehyde. 4-Aminobutanoate + 2-Oxoglutarate <=> Succinate semialdehyde + L-Glutamate (R01648, EC 2.6.1.19). Catalysed by 4-aminobutyrate aminotransferase / (S)-3-amino-2-methylpropionate transaminase / 5-aminovalerate transaminase: gabT.
* L-Glutamate <=> L-Glutamyl-tRNA(Glu). tRNA(Glu) + L-Glutamate + ATP <=> L-Glutamyl-tRNA(Glu) + Diphosphate + AMP (R05578, EC 6.1.1.17). Catalysed by glutamyl-tRNA synthetase: gltX (FM038_015165).
* L-Glutamyl-tRNA(Glu) <=> (S)-4-Amino-5-oxopentanoate. L-Glutamyl-tRNA(Glu) + NADPH + H+ <=> (S)-4-Amino-5-oxopentanoate + tRNA(Glu) + NADP+ (R04109, EC 1.2.1.70). Catalysed by glutamyl-tRNA reductase: hemA (FM038_25900).
* (S)-4-Amino-5-oxopentanoate <=> 5-Aminolevulinate. 5-Aminolevulinate <=> (S)-4-Amino-5-oxopentanoate (R02272, EC 5.4.3.8). Catalysed by glutamate-1-semialdehyde 2,1-aminomutase: hemL (FM038_005465), FM038_019625.
* 5-Aminolevulinate <=> Porphobilinogen. 2 5-Aminolevulinate <=> Porphobilinogen + 2 H2O (R00036, EC 4.2.1.24). Catalysed by porphobilinogen synthase: hemB (FM038_002630).
* Porphobilinogen <=> Hydroxymethylbilane. 4 Porphobilinogen + H2O <=> Hydroxymethylbilane + 4 Ammonia (R00084, EC 2.5.1.61). Catalysed by hydroxymethylbilane synthase: hemC (FM038_002510).
* Hydroxymethylbilane <=> Uroporphyrinogen III. Hydroxymethylbilane <=> Uroporphyrinogen III + H2O (R03165, EC 4.2.1.75). Catalysed by uroporphyrinogen-III synthase: FM038_002505.
* Uroporphyrinogen III <=> Precorrin 2. 2 S-Adenosyl-L-methionine + Uroporphyrinogen III <=> 2 S-Adenosyl-L-homocysteine + Precorrin 2 (R03194, EC 2.1.1.107). Catalysed by uroporphyrin-III C-methyltransferase: cobA (FM038_009345), cobA (FM038_020615); uroporphyrin-III C-methyltransferase: FM038_002500.
* Isocitrate <=> Glyoxylate. Isocitrate <=> Succinate + Glyoxylate (R00479, EC 4.1.3.1). Catalysed by isocitrate/methylisocitrate lyase: FM038_012790.
* Isocitrate <=> 2-Oxoglutarate. Isocitrate + NAD+ <=> 2-Oxoglutarate + CO2 + NADH + H+ (R00709, EC 1.1.1.41). Catalysed by isocitrate dehydrogenase (NAD+): FM038_018145.
* 3-Phospho-D-glycerate <=> 3-Phosphonooxypyruvate. 3-Phospho-D-glycerate + NAD+ <=> 3-Phosphonooxypyruvate + NADH + H+ (R01513, EC 1.1.1.95). Catalysed by D-3-phosphoglycerate dehydrogenase / 2-oxoglutarate reductase: serA (FM038_003665).
* D-Fructose 6-phosphate <=> D-Erythrose 4-phosphate. D-Fructose 6-phosphate + Orthophosphate <=> Acetyl phosphate + D-Erythrose 4-phosphate + H2O (R00761, EC 4.1.2.22). Catalysed by xylulose-5-phosphate/fructose-6-phosphate phosphoketolase: FM038_006120.
* D-Ribose 5-phosphate <=> 5-Phospho-alpha-D-ribose 1-diphosphate. ATP + D-Ribose 5-phosphate <=> AMP + 5-Phospho-alpha-D-ribose 1-diphosphate (R01049, EC 2.7.6.1). Catalysed by ribose-phosphate pyrophosphokinase: FM038_018830.
* Glutaconyl-1-CoA <=> Crotonoyl-CoA. Glutaconyl-1-CoA <=> Crotonoyl-CoA + CO2 (R03028, EC 1.3.8.6, 7.2.4.5). Catalysed by carboxybiotin decarboxylase: FM038_017770.
* L-Serine <=> O-Acetyl-L-serine. L-Serine + Acetyl-CoA <=> O-Acetyl-L-serine + CoA (R00586, EC 2.3.1.30). Catalysed by serine O-acetyltransferase: cysE (FM038_002280), cysE (FM038_014960).
* Hydrogen sulfide + O-Acetyl-L-serine <=> Acetate + L-Cysteine. O-Acetyl-L-serine + Hydrogen sulfide <=> L-Cysteine + Acetate (R00897, EC 2.5.1.47). Catalysed by cysteine synthase: FM038_011180, cysK (FM038_014695), FM038_022060.
* L-Serine <=> 5,10-Methylenetetrahydromethanopterin. L-Serine + 5,6,7,8-Tetrahydromethanopterin <=> 5,10-Methylenetetrahydromethanopterin + Glycine + H2O (R09099, EC 2.1.2.1). Catalysed by glycine hydroxymethyltransferase: FM038_017990.
* 2-Phospho-D-glycerate <=> 3-Phospho-D-glycerate (R01518, EC 5.4.2.12). Catalysed by 2,3-bisphosphoglycerate-independent phosphoglycerate mutase: gpmM (FM038_024935).
* alpha-D-Glucose 6-phosphate <=> beta-D-Fructose 6-phosphate (R02740, EC 5.3.1.9). Catalysed by glucose-6-phosphate isomerase: pgi.
* Homogentisate <=> 4-Maleylacetoacetate. Homogentisate + Oxygen <=> 4-Maleylacetoacetate (R02519, EC 1.13.11.5). Catalysed by homogentisate 1,2-dioxygenase: hmgA (FM038_012345).
* 4-Maleylacetoacetate <=> 4-Fumarylacetoacetate (R03181, EC 5.2.1.2). Catalysed by maleylacetoacetate isomerase: maiA (FM038_015230).
* 4-Hydroxybenzoate <=> Phenol. 4-Hydroxybenzoate <=> Phenol + CO2 (R01238, EC 4.1.1.61). Catalysed by flavin prenyltransferase: FM038_003830.
* Formate <=> CO2. Formate + NAD+ <=> H+ + CO2 + NADH (R00519, EC 1.17.1.9). Catalysed by formate dehydrogenase major subunit: FM038_024595, FM038_024620; formate dehydrogenase iron-sulfur subunit: fdxH (FM038_021830), fdh3B (FM038_024590), fdh3B (FM038_024615); formate dehydrogenase subunit gamma: FM038_021835, FM038_023120, FM038_024585, FM038_024610.
* Formaldehyde <=> S-(Hydroxymethyl)glutathione. Glutathione + Formaldehyde <=> S-(Hydroxymethyl)glutathione (R06982, EC 4.4.1.22). Catalysed by S-(hydroxymethyl)glutathione synthase: gfa (FM038_023190).
* S-(Hydroxymethyl)glutathione <=> S-Formylglutathione. S-(Hydroxymethyl)glutathione + NAD+ <=> S-Formylglutathione + NADH + H+ (R06983, EC 1.1.1.284). Catalysed by S-(hydroxymethyl)glutathione dehydrogenase / alcohol dehydrogenase: FM038_005890.
* S-Formylglutathione <=> Formate. S-Formylglutathione + H2O <=> Formate + Glutathione (R00527, EC 3.1.2.12). Catalysed by S-formylglutathione hydrolase: fghA (FM038_005895).
* Methylamine <=> N-Methyl-L-glutamate. Methylamine + L-Glutamate <=> Ammonia + N-Methyl-L-glutamate (R01586, EC 2.1.1.21). Catalysed by methylamine---glutamate N-methyltransferase subunit C: FM038_019390.
* D-Gluconic acid <=> 6-Phospho-D-gluconate. ATP + D-Gluconic acid <=> ADP + 6-Phospho-D-gluconate (R01737, EC 2.7.1.12). Catalysed by gluconokinase: FM038_014305.
* D-Gluconic acid <=> 2-Keto-D-gluconic acid. D-Gluconic acid + FAD <=> 2-Keto-D-gluconic acid + FADH2 (R01741, EC 1.1.99.3). Catalysed by gluconate 2-dehydrogenase gamma chain: FM038_019340.
* L-Aspartate 4-semialdehyde <=> (2S,4S)-4-Hydroxy-2,3,4,5-tetrahydrodipicolinate. L-Aspartate 4-semialdehyde + Pyruvate <=> (2S,4S)-4-Hydroxy-2,3,4,5-tetrahydrodipicolinate + H2O (R10147, EC 4.3.3.7). Catalysed by 4-hydroxy-tetrahydrodipicolinate synthase: dapA (FM038_013245).
* 3-Hydroxypimeloyl-CoA <=> 3-Oxopimeloyl-CoA. 3-Hydroxypimeloyl-CoA + NAD+ <=> 3-Oxopimeloyl-CoA + NADH + H+ (R05305, EC 1.1.1.35). Catalysed by 3-hydroxyacyl-CoA dehydrogenase / enoyl-CoA hydratase / 3-hydroxybutyryl-CoA epimerase: fadJ; 3-hydroxyacyl-CoA dehydrogenase / enoyl-CoA hydratase / 3-hydroxybutyryl-CoA epimerase / enoyl-CoA isomerase: fadB.
* 3-Oxopimeloyl-CoA <=> Glutaryl-CoA. 3-Oxopimeloyl-CoA + CoA <=> Glutaryl-CoA + Acetyl-CoA (R05586, EC 2.3.1.16). Catalysed by acetyl-CoA acyltransferase: fadA, fadI.
* Xanthine <=> Urate. Xanthine + NAD+ + H2O <=> Urate + NADH + H+ (R02103, EC 1.17.1.4). Catalysed by xanthine dehydrogenase small subunit: xdhA (FM038_011435); xanthine dehydrogenase large subunit: xdhB (FM038_011440).
* 5-Hydroxyisourate <=> 5-Hydroxy-2-oxo-4-ureido-2,5-dihydro-1H-imidazole-5-carboxylate. 5-Hydroxyisourate + H2O <=> 5-Hydroxy-2-oxo-4-ureido-2,5-dihydro-1H-imidazole-5-carboxylate (R06601, EC 3.5.2.17). Catalysed by 5-hydroxyisourate hydrolase: uraH (FM038_011465).
* 5-Hydroxy-2-oxo-4-ureido-2,5-dihydro-1H-imidazole-5-carboxylate <=> (S)-Allantoin. 5-Hydroxy-2-oxo-4-ureido-2,5-dihydro-1H-imidazole-5-carboxylate <=> (S)-Allantoin + CO2 (R06604, EC 4.1.1.97). Catalysed by 2-oxo-4-hydroxy-4-carboxy-5-ureidoimidazoline decarboxylase: uraD (FM038_011460).
* (S)-Allantoin <=> Allantoate. (S)-Allantoin + H2O <=> Allantoate (R02425, EC 3.5.2.5). Catalysed by allantoinase: allB (FM038_011450).
* Allantoate <=> (S)-Ureidoglycolate + Urea. Allantoate + H2O <=> (S)-Ureidoglycolate + Urea (R02422, EC 3.5.3.4). Catalysed by allantoicase: alc (FM038_011455).
* Urea <=> HCO3- + Ammonia. Urea + 2 H2O <=> HCO3- + 2 Ammonia (R13420, EC 3.5.1.5). Catalysed by urease subunit alpha: ureC (FM038_020080); urease subunit beta: FM038_020075; urease subunit gamma: ureA (FM038_020070).
* Ammonia <=> L-Glutamine. ATP + L-Glutamate + Ammonia <=> ADP + Orthophosphate + L-Glutamine (R00253, EC 6.3.1.2). Catalysed by glutamine synthetase: FM038_005325, FM038_010480, glnA (FM038_023770).
* Dimethyl sulfide <=> Dimethyl sulfoxide. Dimethyl sulfide + Menaquinone + H2O <=> Dimethyl sulfoxide + Menaquinol (R09501, EC 1.8.5.3). Catalysed by anaerobic dimethyl sulfoxide reductase subunit A: FM038_001270, FM038_001545, FM038_023450, FM038_023490; anaerobic dimethyl sulfoxide reductase subunit B: dmsB (FM038_001275), dmsB (FM038_001540), dmsB (FM038_023455), dmsB (FM038_023495).
* Acrylic acid <=> Propanoate (R13556, EC 1.3.-.-). Catalysed by acrylate reductase flavoprotein subunit: FM038_001450, FM038_008445, FM038_022955; acrylate reductase cytochrome subunit: FM038_001455, FM038_008455, FM038_022920, FM038_022960.
* 3'-Phosphoadenylyl sulfate <=> Adenylyl sulfate. 3'-Phosphoadenylyl sulfate + H2O <=> Adenylyl sulfate + Orthophosphate (R00508, EC 3.1.3.7). Catalysed by 3'(2'), 5'-bisphosphate nucleotidase: cysQ (FM038_024210).
* O-Succinyl-L-homoserine + Hydrogen sulfide <=> L-Homocysteine + Succinate (R01288, EC 2.5.1.48). Catalysed by cystathionine gamma-synthase: metB (FM038_003025).
* Thiosulfate <=> Sulfite. Thiosulfate + Cyanide ion <=> Sulfite + Thiocyanate (R01931, EC 2.8.1.1). Catalysed by thiosulfate/3-mercaptopyruvate sulfurtransferase: FM038_009980; thiosulfate sulfurtransferase: glpE (FM038_000535); thiosulfate sulfurtransferase: FM038_008175.
* Thiosulfate <=> Hydrogen sulfide. Thiosulfate + Menaquinol <=> Sulfite + Hydrogen sulfide + Menaquinone (R10149, EC 1.8.5.5). Catalysed by thiosulfate reductase / polysulfide reductase chain A: phsA (FM038_002915).
* Thiosulfate <=> Tetrathionate. Tetrathionate + 2 e- <=> 2 Thiosulfate (R10150). Catalysed by tetrathionate reductase subunit A: ttrA (FM038_023090); tetrathionate reductase subunit B: FM038_023095.
* Carbamoyl phosphate <=> Ammonia + CO2. ATP + Ammonia + HCO3- <=> ADP + Carbamoyl phosphate + H2O (R00150, EC 2.7.2.2). Catalysed by carbamate kinase: arcC (FM038_011325).
* D-Glucose 1-phosphate <=> UDP-glucose. UTP + D-Glucose 1-phosphate <=> Diphosphate + UDP-glucose (R00289, EC 2.7.7.9). Catalysed by UTP--glucose-1-phosphate uridylyltransferase: galU (FM038_015255), galU (FM038_015485).
* UDP-glucose <=> UDP-glucuronate. UDP-glucose + H2O + 2 NAD+ <=> UDP-glucuronate + 2 NADH + 2 H+ (R00286, EC 1.1.1.22). Catalysed by UDPglucose 6-dehydrogenase: FM038_015490.
* O-Phospho-L-serine <=> L-Serine. O-Phospho-L-serine + H2O <=> L-Serine + Orthophosphate (R00582, EC 3.1.3.3). Catalysed by phosphoserine phosphatase: serB (FM038_018445).
* (R)-Lactate <=> Pyruvate. (R)-Lactate + NAD+ <=> Pyruvate + NADH + H+ (R00704, EC 1.1.1.28). Catalysed by D-lactate dehydrogenase: FM038_004100.
* Ethanol <=> Acetaldehyde. Ethanol + NAD+ <=> Acetaldehyde + NADH + H+ (R00754, EC 1.1.1.1). Catalysed by S-(hydroxymethyl)glutathione dehydrogenase / alcohol dehydrogenase: FM038_005890; acetaldehyde dehydrogenase / alcohol dehydrogenase: adhE; alcohol dehydrogenase: yiaY (FM038_006540), FM038_023195.
* D-Fructose 1-phosphate <=> Glycerone phosphate. D-Fructose 1-phosphate <=> Glycerone phosphate + D-Glyceraldehyde (R02568, EC 4.1.2.13). Catalysed by fructose-bisphosphate aldolase, class II: fba.
* alpha-D-Glucose <=> beta-D-Glucose (R01602, EC 5.1.3.3). Catalysed by aldose 1-epimerase: FM038_003200.
* D-Glucose 1-phosphate <=> alpha-D-Glucose 6-phosphate (R00959, EC 5.4.2.2). Catalysed by phosphoglucomutase: pgm (FM038_012700).
* Butanal <=> Butanoyl-CoA. Butanal + CoA + NAD+ <=> Butanoyl-CoA + NADH + H+ (R01172, EC 1.2.1.10). Catalysed by acetaldehyde dehydrogenase / alcohol dehydrogenase: adhE; acetaldehyde dehydrogenase: FM038_016475.
* Butanoyl-CoA <=> Crotonoyl-CoA. Butanoyl-CoA + NAD+ <=> Crotonoyl-CoA + NADH + H+ (R01171, EC 1.3.1.44). Catalysed by enoyl-[acyl-carrier protein] reductase / trans-2-enoyl-CoA reductase (NAD+): FM038_007660.
* Benzoyl phosphate <=> Benzoate. Benzoyl phosphate + H2O <=> Benzoate + Orthophosphate (R01421, EC 3.6.1.7). Catalysed by acylphosphatase: FM038_009065.
* Pyridoxamine <=> Pyridoxal. Pyridoxamine + H2O + Oxygen <=> Pyridoxal + Ammonia + Hydrogen peroxide (R01710, EC 1.4.3.5). Catalysed by pyridoxamine 5'-phosphate oxidase: pdxH (FM038_010230).
* Pyridoxine <=> Pyridoxal. Pyridoxine + Oxygen <=> Pyridoxal + Hydrogen peroxide (R01711, EC 1.4.3.5). Catalysed by pyridoxamine 5'-phosphate oxidase: pdxH.
* L-Homoserine <=> O-Phospho-L-homoserine. ATP + L-Homoserine <=> ADP + O-Phospho-L-homoserine (R01771, EC 2.7.1.39). Catalysed by homoserine kinase: thrB (FM038_006065).
* O-Phospho-L-homoserine <=> L-Threonine. O-Phospho-L-homoserine + H2O <=> L-Threonine + Orthophosphate (R01466, EC 4.2.3.1). Catalysed by threonine synthase: thrC (FM038_006070).
* L-Threonine <=> Glycine. L-Threonine <=> Glycine + Acetaldehyde (R00751, EC 4.1.2.48). Catalysed by threonine aldolase: ltaE (FM038_006475).
* L-Homoserine <=> L-Aspartate 4-semialdehyde. L-Homoserine + NAD+ <=> L-Aspartate 4-semialdehyde + NADH + H+ (R01773, EC 1.1.1.3). Catalysed by bifunctional aspartokinase / homoserine dehydrogenase 1: thrA; bifunctional aspartokinase / homoserine dehydrogenase 2: FM038_003030.
* L-Homoserine <=> L-Aspartate 4-semialdehyde. L-Homoserine + NADP+ <=> L-Aspartate 4-semialdehyde + NADPH + H+ (R01775, EC 1.1.1.3). Catalysed by bifunctional aspartokinase / homoserine dehydrogenase 1: thrA; bifunctional aspartokinase / homoserine dehydrogenase 2: FM038_003030.
* L-Homoserine <=> O-Succinyl-L-homoserine. Succinyl-CoA + L-Homoserine <=> CoA + O-Succinyl-L-homoserine (R01777, EC 2.3.1.46). Catalysed by homoserine O-succinyltransferase/O-acetyltransferase: metA (FM038_006910).
* Trimethylamine N-oxide <=> Trimethylamine. Trimethylamine + 2 Ferricytochrome c + H2O <=> Trimethylamine N-oxide + 2 Ferrocytochrome c + 2 H+ (R02560, EC 1.7.2.3). Catalysed by trimethylamine-N-oxide reductase (cytochrome c): torA (FM038_018365).
* N-Succinyl-LL-2,6-diaminoheptanedioate <=> LL-2,6-Diaminoheptanedioate. N-Succinyl-LL-2,6-diaminoheptanedioate + H2O <=> Succinate + LL-2,6-Diaminoheptanedioate (R02734, EC 3.5.1.18). Catalysed by succinyl-diaminopimelate desuccinylase: dapE (FM038_013185).
* LL-2,6-Diaminoheptanedioate <=> meso-2,6-Diaminoheptanedioate (R02735, EC 5.1.1.7). Catalysed by diaminopimelate epimerase: dapF (FM038_002530).
* meso-2,6-Diaminoheptanedioate <=> L-Lysine. meso-2,6-Diaminoheptanedioate <=> L-Lysine + CO2 (R00451, EC 4.1.1.20). Catalysed by diaminopimelate decarboxylase: lysA (FM038_002525).
* 3-Hydroxy-3-(4-methylpent-3-en-1-yl)glutaryl-CoA <=> 7-Methyl-3-oxo-6-octenoyl-CoA. 3-Hydroxy-3-(4-methylpent-3-en-1-yl)glutaryl-CoA <=> 7-Methyl-3-oxo-6-octenoyl-CoA + Acetate (R08090, EC 4.1.3.4). Catalysed by hydroxymethylglutaryl-CoA lyase: FM038_016665.
* 7-Methyl-3-oxo-6-octenoyl-CoA <=> 5-Methylhex-4-enoyl-CoA + Acetyl-CoA. 7-Methyl-3-oxo-6-octenoyl-CoA + CoA <=> 5-Methylhex-4-enoyl-CoA + Acetyl-CoA (R08091, EC 2.3.1.16). Catalysed by acetyl-CoA acyltransferase: fadA, fadI.
* (2E)-5-Methylhexa-2,4-dienoyl-CoA <=> 3-Hydroxy-5-methylhex-4-enoyl-CoA. (2E)-5-Methylhexa-2,4-dienoyl-CoA + H2O <=> 3-Hydroxy-5-methylhex-4-enoyl-CoA (R08093, EC 4.2.1.17). Catalysed by 3-hydroxyacyl-CoA dehydrogenase / enoyl-CoA hydratase / 3-hydroxybutyryl-CoA epimerase: fadJ; 3-hydroxyacyl-CoA dehydrogenase / enoyl-CoA hydratase / 3-hydroxybutyryl-CoA epimerase / enoyl-CoA isomerase: fadB.
* 3-Hydroxy-5-methylhex-4-enoyl-CoA <=> 5-Methyl-3-oxo-4-hexenoyl-CoA. 3-Hydroxy-5-methylhex-4-enoyl-CoA + NAD+ <=> 5-Methyl-3-oxo-4-hexenoyl-CoA + NADH + H+ (R08094, EC 1.1.1.35). Catalysed by 3-hydroxyacyl-CoA dehydrogenase / enoyl-CoA hydratase / 3-hydroxybutyryl-CoA epimerase: fadJ; 3-hydroxyacyl-CoA dehydrogenase / enoyl-CoA hydratase / 3-hydroxybutyryl-CoA epimerase / enoyl-CoA isomerase: fadB.
* 5-Methyl-3-oxo-4-hexenoyl-CoA <=> 3-Methylcrotonyl-CoA. 5-Methyl-3-oxo-4-hexenoyl-CoA + CoA <=> 3-Methylcrotonyl-CoA + Acetyl-CoA (R08095, EC 2.3.1.16). Catalysed by acetyl-CoA acyltransferase: fadA, fadI.
* 2-Aminoethylphosphonate <=> Phosphonoacetaldehyde. 2-Aminoethylphosphonate + Pyruvate <=> Phosphonoacetaldehyde + L-Alanine (R04152, EC 2.6.1.37). Catalysed by 2-aminoethylphosphonate-pyruvate transaminase: FM038_020365.
* O-Phospho-L-serine <=> 3-Phosphonooxypyruvate. O-Phospho-L-serine + 2-Oxoglutarate <=> 3-Phosphonooxypyruvate + L-Glutamate (R04173, EC 2.6.1.52). Catalysed by phosphoserine aminotransferase: serC (FM038_012525).
* 2,3,4,5-Tetrahydrodipicolinate <=> (2S,4S)-4-Hydroxy-2,3,4,5-tetrahydrodipicolinate. 2,3,4,5-Tetrahydrodipicolinate + NAD+ + H2O <=> (2S,4S)-4-Hydroxy-2,3,4,5-tetrahydrodipicolinate + NADH + H+ (R04198, EC 1.17.1.8). Catalysed by 4-hydroxy-tetrahydrodipicolinate reductase: dapB (FM038_018625).
* 2,3,4,5-Tetrahydrodipicolinate <=> (2S,4S)-4-Hydroxy-2,3,4,5-tetrahydrodipicolinate. 2,3,4,5-Tetrahydrodipicolinate + NADP+ + H2O <=> (2S,4S)-4-Hydroxy-2,3,4,5-tetrahydrodipicolinate + NADPH + H+ (R04199, EC 1.17.1.8). Catalysed by 4-hydroxy-tetrahydrodipicolinate reductase: dapB.
* Protoanemonin <=> cis-Acetylacrylate. Protoanemonin + H2O <=> cis-Acetylacrylate (R05510, EC 3.1.1.45). Catalysed by carboxymethylenebutenolidase: FM038_004105.
* 2,3,4,5-Tetrahydrodipicolinate <=> N-Succinyl-2-L-amino-6-oxoheptanedioate. Succinyl-CoA + 2,3,4,5-Tetrahydrodipicolinate + H2O <=> CoA + N-Succinyl-2-L-amino-6-oxoheptanedioate (R04365, EC 2.3.1.117). Catalysed by 2,3,4,5-tetrahydropyridine-2,6-dicarboxylate N-succinyltransferase: dapD (FM038_016885).
* N-Succinyl-LL-2,6-diaminoheptanedioate <=> N-Succinyl-2-L-amino-6-oxoheptanedioate. N-Succinyl-LL-2,6-diaminoheptanedioate + 2-Oxoglutarate <=> N-Succinyl-2-L-amino-6-oxoheptanedioate + L-Glutamate (R04475, EC 2.6.1.17). Catalysed by acetylornithine/N-succinyldiaminopimelate aminotransferase: FM038_021205.
* cis-4-Carboxymethylenebut-2-en-4-olide <=> 2-Maleylacetate. cis-4-Carboxymethylenebut-2-en-4-olide + H2O <=> 2-Maleylacetate (R03893, EC 3.1.1.45). Catalysed by carboxymethylenebutenolidase: FM038_004105.
* trans-3-Chloro-2-propene-1-ol <=> trans-3-Chloroallyl aldehyde. trans-3-Chloro-2-propene-1-ol + NAD+ <=> trans-3-Chloroallyl aldehyde + NADH + H+ (R05233, EC 1.1.1.1). Catalysed by S-(hydroxymethyl)glutathione dehydrogenase / alcohol dehydrogenase: FM038_005890; acetaldehyde dehydrogenase / alcohol dehydrogenase: adhE; alcohol dehydrogenase: yiaY, FM038_023195.
* cis-3-Chloro-2-propene-1-ol <=> cis-3-Chloroallyl aldehyde. cis-3-Chloro-2-propene-1-ol + NAD+ <=> cis-3-Chloroallyl aldehyde + NADH + H+ (R05234, EC 1.1.1.1). Catalysed by S-(hydroxymethyl)glutathione dehydrogenase / alcohol dehydrogenase: FM038_005890; acetaldehyde dehydrogenase / alcohol dehydrogenase: adhE; alcohol dehydrogenase: yiaY, FM038_023195.
* Benzoylacetyl-CoA <=> Benzoyl-CoA. Benzoylacetyl-CoA + CoA <=> Benzoyl-CoA + Acetyl-CoA (R05506, EC 2.3.1.16). Catalysed by acetyl-CoA acyltransferase: fadA, fadI.
* cis-2-Chloro-4-carboxymethylenebut-2-en-1,4-olide <=> 2-Chloromaleylacetate. cis-2-Chloro-4-carboxymethylenebut-2-en-1,4-olide + H2O <=> 2-Chloromaleylacetate (R05511, EC 3.1.1.45). Catalysed by carboxymethylenebutenolidase: FM038_004105.
* trans-4-Carboxymethylenebut-2-en-4-olide <=> 2-Maleylacetate. trans-4-Carboxymethylenebut-2-en-4-olide + H2O <=> 2-Maleylacetate (R06838, EC 3.1.1.45). Catalysed by carboxymethylenebutenolidase: FM038_004105.
* 2,5-Dichloro-carboxymethylenebut-2-en-4-olide <=> 2,5-Dichloro-4-oxohex-2-enedioate. 2,5-Dichloro-carboxymethylenebut-2-en-4-olide + H2O <=> 2,5-Dichloro-4-oxohex-2-enedioate (R06835, EC 3.1.1.45). Catalysed by carboxymethylenebutenolidase: FM038_004105.
* 1-Hydroxymethylnaphthalene <=> 1-Naphthaldehyde. 1-Hydroxymethylnaphthalene + NAD+ <=> 1-Naphthaldehyde + NADH + H+ (R06917, EC 1.1.1.1). Catalysed by S-(hydroxymethyl)glutathione dehydrogenase / alcohol dehydrogenase: FM038_005890; acetaldehyde dehydrogenase / alcohol dehydrogenase: adhE; alcohol dehydrogenase: yiaY, FM038_023195.
* (2-Naphthyl)methanol <=> 2-Naphthaldehyde. (2-Naphthyl)methanol + NAD+ <=> 2-Naphthaldehyde + NADH + H+ (R06927, EC 1.1.1.1). Catalysed by S-(hydroxymethyl)glutathione dehydrogenase / alcohol dehydrogenase: FM038_005890; acetaldehyde dehydrogenase / alcohol dehydrogenase: adhE; alcohol dehydrogenase: yiaY, FM038_023195.
* Phenylacetonitrile <=> Phenylacetic acid. Phenylacetonitrile + 2 H2O <=> Phenylacetic acid + Ammonia (R07855, EC 3.5.5.1). Catalysed by nitrilase: FM038_022700.
* Benzonitrile <=> Benzoate. Benzonitrile + 2 H2O <=> Benzoate + Ammonia (R05591, EC 3.5.5.1). Catalysed by nitrilase: FM038_022700.
* Trinitrotoluene <=> 4-Hydroxylamino-2,6-dinitrotoluene. Trinitrotoluene + 2 NADPH + 2 H+ <=> 4-Hydroxylamino-2,6-dinitrotoluene + 2 NADP+ + H2O (R08014, EC 1.-.-.-). Catalysed by N-ethylmaleimide reductase: FM038_002900, FM038_007915, FM038_007920, FM038_020175.
* Trinitrotoluene <=> 4-Hydroxylamino-2,6-dinitrotoluene. Trinitrotoluene + 2 NADH + 2 H+ <=> 4-Hydroxylamino-2,6-dinitrotoluene + 2 NAD+ + H2O (R08017, EC 1.-.-.-). Catalysed by N-ethylmaleimide reductase: FM038_002900, FM038_007915, FM038_007920, FM038_020175.
* Trinitrotoluene <=> 2-Hydroxylamino-4,6-dinitrotoluene. Trinitrotoluene + 2 NADH + 2 H+ <=> 2-Hydroxylamino-4,6-dinitrotoluene + 2 NAD+ + H2O (R08042, EC 1.-.-.-). Catalysed by N-ethylmaleimide reductase: FM038_002900, FM038_007915, FM038_007920, FM038_020175.
* 5-Fluoromuconolactone <=> 2-Maleylacetate. 5-Fluoromuconolactone + H2O <=> 2-Maleylacetate + Hydrofluoric acid (R08120, EC 3.1.1.45). Catalysed by carboxymethylenebutenolidase: FM038_004105.
* 4-Fluoromuconolactone <=> 2-Maleylacetate. 4-Fluoromuconolactone + H2O <=> 2-Maleylacetate + Hydrofluoric acid (R08121, EC 3.1.1.45). Catalysed by carboxymethylenebutenolidase: FM038_004105.
* 2,3,5-Trichlorodienelactone <=> 2,3,5-Trichloromaleylacetate. 2,3,5-Trichlorodienelactone + H2O <=> 2,3,5-Trichloromaleylacetate (R09136, EC 3.1.1.45). Catalysed by carboxymethylenebutenolidase: FM038_004105.
* 3-Chloro-2-methyldienelactone <=> 3-Chloro-2-methylmaleylacetate. 3-Chloro-2-methyldienelactone + H2O <=> 3-Chloro-2-methylmaleylacetate (R09220, EC 3.1.1.45). Catalysed by carboxymethylenebutenolidase: FM038_004105.
* 2-Chloro-5-methyl-cis-dienelactone <=> 2-Chloro-5-methylmaleylacetate. 2-Chloro-5-methyl-cis-dienelactone + H2O <=> 2-Chloro-5-methylmaleylacetate (R09222, EC 3.1.1.45). Catalysed by carboxymethylenebutenolidase: FM038_004105.
* D-erythro-3-Hydroxyaspartate <=> Glyoxylate + Glycine. D-erythro-3-Hydroxyaspartate <=> Glycine + Glyoxylate (R09718, EC 4.1.3.41). Catalysed by 3-hydroxy-D-aspartate aldolase: FM038_011510.
* D-erythro-3-Hydroxyaspartate <=> Iminoaspartate. D-erythro-3-Hydroxyaspartate <=> Iminoaspartate + H2O (R13464, EC 4.2.1.184). Catalysed by (3S)-3-hydroxy-D-aspartate dehydratase: FM038_011515.
* 3,24-Dioxocholest-4-en-26-oyl-CoA <=> 3-Oxochol-4-en-24-oyl-CoA. 3,24-Dioxocholest-4-en-26-oyl-CoA + CoA <=> 3-Oxochol-4-en-24-oyl-CoA + Propanoyl-CoA (R13467, EC 2.3.1.16). Catalysed by acetyl-CoA acyltransferase: fadA, fadI.
* 3,22-Dioxochol-4-en-24-oyl-CoA <=> 3-Oxopregnene-20-carboxyl-CoA. 3,22-Dioxochol-4-en-24-oyl-CoA + CoA <=> 3-Oxopregnene-20-carboxyl-CoA + Acetyl-CoA (R13471, EC 2.3.1.16). Catalysed by acetyl-CoA acyltransferase: fadA, fadI.
* 3-[(3aS,4S,5R,7aS)-5-Hydroxy-7a-methyl-1-oxooctahydro-1H-inden-4-yl]-3-oxopropanoyl-CoA <=> (3aS,4S,5R,7aS)-5-Hydroxy-7a-methyl-1-oxooctahydro-1H-indene-4-carboxyl-CoA + Acetyl-CoA. 3-[(3aS,4S,5R,7aS)-5-Hydroxy-7a-methyl-1-oxooctahydro-1H-inden-4-yl]-3-oxopropanoyl-CoA + CoA <=> (3aS,4S,5R,7aS)-5-Hydroxy-7a-methyl-1-oxooctahydro-1H-indene-4-carboxyl-CoA + Acetyl-CoA (R13479, EC 2.3.1.16). Catalysed by acetyl-CoA acyltransferase: fadA, fadI.
* 9-Carboxy-6-methyl-3,7-dioxononanoyl-CoA <=> 7-Carboxy-4-methyl-5-oxoheptanoyl-CoA. 9-Carboxy-6-methyl-3,7-dioxononanoyl-CoA + CoA <=> 7-Carboxy-4-methyl-5-oxoheptanoyl-CoA + Acetyl-CoA (R13483, EC 2.3.1.16). Catalysed by acetyl-CoA acyltransferase: fadA, fadI.

Other genes on the map
* torC (FM038_018360): pentaheme c-type cytochrome TorC [K03532]
* torD (FM038_018370): molecular chaperone TorD [K03533]
* fdx (FM038_014925): ISC system 2Fe-2S type ferredoxin [K04755]
* FM038_019255: 2Fe-2S iron-sulfur cluster binding domain-containing protein [K04755]
* FM038_011505: ornithine cyclodeaminase family protein [K28178; EC 1.4.1.29]

Modules complete in this genome
* Pentose phosphate pathway (Pentose phosphate cycle) (M00004)
* Pentose phosphate pathway, oxidative phase, glucose-6P => ribulose-5P (M00006)
* Pentose phosphate pathway, non-oxidative phase, fructose-6P => ribose-5P (M00007)
* Entner-Doudoroff pathway, glucose-6P => glyceraldehyde-3P + pyruvate (M00008)
* Assimilatory sulfate reduction, sulfate => H2S (M00176)
* Dissimilatory nitrate reduction, nitrate => ammonia (M00530)
* Phosphate acetyltransferase-acetate kinase pathway, acetyl-CoA => acetate (M00579)
* CAM (Crassulacean acid metabolism), dark (M00168)
* Methylcitrate cycle (M00982)
